One subsystem of AGORA2 Escherichia coli TX1999, a genome-scale metabolic model of Escherichia coli TX1999, version 2.01: 24 reactions and 36 genes.

1. acetaldehyde dehydrogenase (acetylating), EC 1.2.1.10
   Acetaldehyde + CoA + NAD+ ⇌ Acetyl-CoA + H+ + NADH  (cytosol)
   Genes: BC80_RS15470 or BC80_RS10855

2. Acetyl-CoA:carbon-dioxide ligase (ADP-forming), EC 6.4.1.2
   Acetyl-CoA + Carboxybiotin-carboxyl-carrier protein → Holocarboxylase (biotin covalent bound to Lys residue of apoC) + Malonyl-CoA  (cytosol)
   Genes: BC80_RS22600 and BC80_RS11440

3. Pyruvate-flavodoxin oxidoreductase (EC 1.2.7.-), EC 1.2.7.1
   Acetyl-CoA + CO2 + Reduced ferredoxin ⇌ CoA + Oxidized ferredoxin + H+ + Pyruvate  (cytosol)
   Genes: BC80_RS17150

4. D-Lactate Dehydrogenase, EC 1.1.1.28
   D-lactate + NAD+ ⇌ H+ + NADH + Pyruvate  (cytosol)
   Genes: BC80_RS12350 or BC80_RS17140

5. pyruvate formate lyase, EC 2.3.1.54
   CoA + Pyruvate → Acetyl-CoA + Formate  (cytosol)
   Genes: (BC80_RS07265 or BC80_RS19590 or BC80_RS29650 or BC80_RS03045) or (BC80_RS19200 or BC80_RS03040 or BC80_RS19585)

6. phosphotransacetylase, EC 2.3.1.8
   Acetyl-CoA + phosphate ⇌ Acetyl phosphate + CoA  (cytosol)
   Genes: BC80_RS11535

7. acetate kinase, EC 2.7.2.1
   Acetate + ATP ⇌ Acetyl phosphate + ADP  (cytosol)
   Genes: BC80_RS11540 or BC80_RS07260

8. acylphosphatase (2), EC 3.6.1.7
   Acetyl phosphate + H2O → Acetate + H+ + phosphate  (cytosol)
   Genes: BC80_RS18890

9. Formate-hydrogen lyase, EC 1.2.1.2, 1.12.1.2
   Formate + H+ → CO2 + Hydrogen  (cytosol)

10. pyruvate oxidase, EC 1.2.2.2
   H2O + Pyruvate + Ubiquinone-8 → Acetate + CO2 + Ubiquinol-8  (cytosol)
   Genes: BC80_RS19355

11. acetoin dehydrogenase, EC 1.1.1.5
   (R)-Acetoin + NAD+ → Diacetyl + H+ + NADH  (cytosol)
   Genes: BC80_RS04195

12. 2-Oxogluterate synthase, EC 1.2.4.2, 1.8.1.4, 2.3.1.61
   CO2 + NADH + Succinyl-CoA → 2-Oxoglutarate + CoA + NAD+  (cytosol)
   Genes: BC80_RS20065 or BC80_RS20060

13. alcohol dehydrogenase (glycerol), EC 1.1.1.1
   D-Glyceraldehyde + H+ + NADH ⇌ Glycerol + NAD+  (cytosol)
   Genes: BC80_RS15470 or BC80_RS01385 or BC80_RS00565 or BC80_RS16715 or BC80_RS21895

14. D-Lactate dehydrogenase irreversible, EC 1.1.2.4, 1.1.2.5
   2 Ferricytochrome c + D-lactate → 2 Ferrocytochrome C + 2 H+ + Pyruvate  (cytosol)
   Genes: BC80_RS17140 or BC80_RS12350

15. Lactaldehyde Dehydrogenase, EC 1.2.1.22
   H2O + (S)-lactaldehyde + NAD+ → 2 H+ + L-lactate + NADH  (cytosol)
   Genes: BC80_RS00560 or BC80_RS16995

16. L-Lactate dehydrogenase, irreversible
   2 Ferricytochrome c + L-lactate → 2 Ferrocytochrome C + 2 H+ + Pyruvate  (cytosol)
   Genes: BC80_RS04975

17. L-Lactate dehydrogenase (ubiquinone), EC 1.1.2.3
   L-lactate + Ubiquinone-8 → Pyruvate + Ubiquinol-8  (cytosol)
   Genes: BC80_RS04975

18. L-Lactate dehydrogenase (menaquinone), EC 1.1.2.3
   L-lactate + Menaquinone 8 → Menaquinol 8 + Pyruvate  (cytosol)
   Genes: BC80_RS04975

19. D-lactate dehydrogenase, EC 1.1.2.4
   D-lactate + Ubiquinone-8 → Pyruvate + Ubiquinol-8  (cytosol)
   Genes: BC80_RS12350 or BC80_RS17140

20. Malic Enzyme (NADP), EC 1.1.1.40
   L-malate + NADP+ → CO2 + NADPH + Pyruvate  (cytosol)
   Genes: BC80_RS10815

21. phosphoenolpyruvate carboxylase, reversible, EC 4.1.1.31
   H+ + Oxaloacetate + phosphate ⇌ CO2 + H2O + Phosphoenolpyruvate  (cytosol)
   Genes: BC80_RS03020

22. Dihydroxyacetone phosphotransferase, EC 2.7.1.121
   glycerone + Phosphoenolpyruvate → Dihydroxyacetone phosphate + Pyruvate  (cytosol)
   Genes: BC80_RS15675 or BC80_RS15675 or BC80_RS15675 or BC80_RS15670 or BC80_RS15675 or BC80_RS15665

23. Methylglyoxal Synthase, EC 4.2.3.3
   Dihydroxyacetone phosphate → methylglyoxal + phosphate  (cytosol)
   Genes: BC80_RS18915

24. Lactoylglutathione Lyase, EC 4.4.1.5
   Reduced glutathione + methylglyoxal → (R)-S-lactoylglutathionate(1-)  (cytosol)
   Genes: BC80_RS15325

Subsystem: Pyruvate metabolism